160422_test (tlawrence3/Tasmanian-Devil): Valine, leucine, and isoleucine metabolism
Organism: Saccharomyces cerevisiae S288C
17 reactions and 10 genes.
The model file names no subsystems; reactions are grouped by the subsystem or pathway that their identifiers have in BiGG, VMH, KEGG or MetaCyc, so a group may be only a fragment of its pathway.

1. 2 aceto 2 hydroxybutanoate synthase  mitochondrial, EC 2.2.1.6
   2_Oxobutanoate + H + Pyruvate -> S 2 Aceto 2 hydroxybutanoate + CO2  (mitochondrion)
   Genes: ILV6 and ILV2

2. Ketol acid reductoisomerase  2 Aceto 2 hydroxybutanoate   mitochondrial, EC 1.1.1.86
   S 2 Aceto 2 hydroxybutanoate + H + Nicotinamide adenine dinucleotide phosphate reduced -> R 2 3 Dihydroxy 3 methylpentanoate + NADP+  (mitochondrion)
   Genes: ILV5

3. Dihydroxy acid dehydratase  2 3 dihydroxy 3 methylpentanoate   mitochondrial, EC 4.2.1.9
   R 2 3 Dihydroxy 3 methylpentanoate -> S 3 Methyl 2 oxopentanoate + H2O  (mitochondrion)
   Genes: ILV3

4. Isoleucine transaminase  mitochondrial, EC 2.6.1.42
   2_Oxoglutarate + L_Isoleucine <-> S 3 Methyl 2 oxopentanoate + L_Glutamate  (mitochondrion)
   Genes: BAT1

5. Acetolactate synthase  mitochondrial, EC 2.2.1.6
   H + 2 Pyruvate -> S 2 Acetolactate + CO2  (mitochondrion)
   Genes: ILV6 and ILV2

6. Acetohydroxy acid isomeroreductase  mitochondrial, EC 1.1.1.383, 1.1.1.86
   S 2 Acetolactate + H + Nicotinamide adenine dinucleotide phosphate reduced -> R 2 3 Dihydroxy 3 methylbutanoate + NADP+  (mitochondrion)
   Genes: ILV5

7. Dihydroxy acid dehydratase  2 3 dihydroxy 3 methylbutanoate   mitochondrial, EC 4.2.1.9
   R 2 3 Dihydroxy 3 methylbutanoate -> 3 Methyl 2 oxobutanoate + H2O  (mitochondrion)
   Genes: ILV3

8. 2 isopropylmalate synthase  mitochondrial, EC 2.3.3.13
   3 Methyl 2 oxobutanoate + Acetyl_CoA + H2O -> 3 Carboxy 3 hydroxy 4 methylpentanoate + Coenzyme_A + H  (mitochondrion)
   Genes: LEU4

9. Isoleucine transaminase, EC 2.6.1.42
   2_Oxoglutarate + L_Isoleucine <-> S 3 Methyl 2 oxopentanoate + L_Glutamate  (cytosol)
   Genes: BAT2

10. Leucine transaminase, EC 2.6.1.42, 2.6.1.6, 2.6.1.67
   2_Oxoglutarate + L_Leucine <-> 4 Methyl 2 oxopentanoate + L_Glutamate  (cytosol)
   Genes: BAT2

11. Valine transaminase, EC 2.6.1.42, 2.6.1.6
   2_Oxoglutarate + L_Valine <-> 3 Methyl 2 oxobutanoate + L_Glutamate  (cytosol)
   Genes: BAT2

12. 2-isopropylmalate synthase, EC 2.3.3.13
   3 Methyl 2 oxobutanoate + Acetyl_CoA + H2O -> 3 Carboxy 3 hydroxy 4 methylpentanoate + Coenzyme_A + H  (cytosol)
   Genes: LEU9 or LEU4

13. 2-isopropylmalate hydratase, EC 4.2.1.33
   2_Isopropylmaleate + H2O <-> 3 Carboxy 3 hydroxy 4 methylpentanoate  (cytosol)
   Genes: LEU1

14. 3-isopropylmalate dehydrogenase, EC 1.1.1.85
   3 Carboxy 2 hydroxy 4 methylpentanoate + NAD+ -> 3 Carboxy 4 methyl 2 oxopentanoate + H + Nicotinamide adenine dinucleotide reduced  (cytosol)
   Genes: LEU2

15. 2-Oxo-4-methyl-3-carboxypentanoate decarboxylation, EC 1.1.1.85
   3 Carboxy 4 methyl 2 oxopentanoate + H -> 4 Methyl 2 oxopentanoate + CO2  (cytosol)
   Genes: BAT2

16. 3-isopropylmalate dehydratase, EC 4.2.1.33
   3 Carboxy 2 hydroxy 4 methylpentanoate <-> 2_Isopropylmaleate + H2O  (cytosol)
   Genes: LEU1

17. Valine transaminase  mitochondiral, EC 2.6.1.42, 2.6.1.6
   2_Oxoglutarate + L_Valine -> 3 Methyl 2 oxobutanoate + L_Glutamate  (mitochondrion)
   Genes: BAT1

Genes: ILV6, ILV2, ILV3, BAT2, BAT1, LEU2, LEU1, LEU9, LEU4, ILV5